Pathway: Metabolic pathways - Corynebacterium tuberculostearicum (part 5 of 5)
KEGG pathway ctub01100
Organism: Corynebacterium tuberculostearicum (Prokaryotes > Bacteria > Actinomycetota > Corynebacterium)
Genes are placed on KEGG's reference pathway by orthology. The organism may not use every step.

## Further reactions
- 2-Polyprenyl-6-methoxy-1,4-benzoquinone <=> 2-Polyprenyl-3-methyl-6-methoxy-1,4-benzoquinone. 2-Polyprenyl-6-methoxy-1,4-benzoquinone + S-Adenosyl-L-methionine <=> 2-Polyprenyl-3-methyl-6-methoxy-1,4-benzoquinone + S-Adenosyl-L-homocysteine (R08774). Catalysed by demethylmenaquinone methyltransferase / 2-methoxy-6-polyprenyl-1,4-benzoquinol methylase: I6I74_06825.
- meso-2,6-Diaminoheptanedioate <=> UDP-N-acetylmuramoyl-L-alanyl-gamma-D-glutamyl-meso-2,6-diaminopimelate. ATP + UDP-N-acetylmuramoyl-L-alanyl-D-glutamate + meso-2,6-Diaminoheptanedioate <=> ADP + Orthophosphate + UDP-N-acetylmuramoyl-L-alanyl-gamma-D-glutamyl-meso-2,6-diaminopimelate (R02788, EC 6.3.2.13). Catalysed by UDP-N-acetylmuramoyl-L-alanyl-D-glutamate--2,6-diaminopimelate ligase: I6I74_01385.
- UDP-N-acetylmuramoyl-L-alanyl-gamma-D-glutamyl-meso-2,6-diaminopimelate <=> UDP-N-acetylmuramoyl-L-alanyl-D-glutamyl-6-carboxy-L-lysyl-D-alanyl-D-alanine. ATP + UDP-N-acetylmuramoyl-L-alanyl-gamma-D-glutamyl-meso-2,6-diaminopimelate + D-Alanyl-D-alanine <=> ADP + Orthophosphate + UDP-N-acetylmuramoyl-L-alanyl-D-glutamyl-6-carboxy-L-lysyl-D-alanyl-D-alanine (R04617, EC 6.3.2.10). Catalysed by UDP-N-acetylmuramoyl-tripeptide--D-alanyl-D-alanine ligase: I6I74_01380.
- UDP-N-acetylmuramoyl-L-alanyl-D-glutamyl-6-carboxy-L-lysyl-D-alanyl-D-alanine <=> Undecaprenyl-diphospho-N-acetylmuramoyl-L-alanyl-D-glutamyl-meso-2,6-diaminopimeloyl-D-alanyl-D-alanine. UDP-N-acetylmuramoyl-L-alanyl-D-glutamyl-6-carboxy-L-lysyl-D-alanyl-D-alanine + di-trans,poly-cis-Undecaprenyl phosphate <=> UMP + Undecaprenyl-diphospho-N-acetylmuramoyl-L-alanyl-D-glutamyl-meso-2,6-diaminopimeloyl-D-alanyl-D-alanine (R05630, EC 2.7.8.13). Catalysed by phospho-N-acetylmuramoyl-pentapeptide-transferase: I6I74_01375.
- Undecaprenyl-diphospho-N-acetylmuramoyl-L-alanyl-D-glutamyl-meso-2,6-diaminopimeloyl-D-alanyl-D-alanine <=> Undecaprenyl-diphospho-N-acetylmuramoyl-(N-acetylglucosamine)-L-alanyl-D-glutamyl-meso-2,6-diaminopimeloyl-D-alanyl-D-alanine. Undecaprenyl-diphospho-N-acetylmuramoyl-L-alanyl-D-glutamyl-meso-2,6-diaminopimeloyl-D-alanyl-D-alanine + UDP-N-acetyl-alpha-D-glucosamine <=> Undecaprenyl-diphospho-N-acetylmuramoyl-(N-acetylglucosamine)-L-alanyl-D-glutamyl-meso-2,6-diaminopimeloyl-D-alanyl-D-alanine + UDP (R05032, EC 2.4.1.227). Catalysed by UDP-N-acetylglucosamine--N-acetylmuramyl-(pentapeptide) pyrophosphoryl-undecaprenol N-acetylglucosamine transferase: murG (I6I74_01360).
- Sucrose <=> D-Glucose + D-Fructose. Sucrose + H2O <=> D-Fructose + D-Glucose (R00801, EC 3.2.1.26). Catalysed by beta-fructofuranosidase: I6I74_09710.
- UDP-glucose <=> alpha,alpha'-Trehalose 6-phosphate. UDP-glucose + alpha-D-Glucose 6-phosphate <=> UDP + alpha,alpha'-Trehalose 6-phosphate (R02737, EC 2.4.1.15). Catalysed by trehalose 6-phosphate synthase: I6I74_03460.
- alpha,alpha'-Trehalose 6-phosphate <=> alpha,alpha-Trehalose. alpha,alpha'-Trehalose 6-phosphate + H2O <=> alpha,alpha-Trehalose + Orthophosphate (R02778, EC 3.1.3.12). Catalysed by trehalose 6-phosphate phosphatase: otsB (I6I74_03470).
- O-Succinyl-L-homoserine <=> 2-Oxobutanoate. O-Succinyl-L-homoserine + H2O <=> 2-Oxobutanoate + Succinate + Ammonia (R00999, EC 2.5.1.48). Catalysed by cystathionine gamma-synthase: I6I74_02775.
- O-Succinyl-L-homoserine <=> L-Homocysteine. O-Succinyl-L-homoserine + Hydrogen sulfide <=> L-Homocysteine + Succinate (R01288, EC 2.5.1.48). Catalysed by cystathionine gamma-synthase: I6I74_02775.
- (Indol-3-yl)acetamide <=> Indole-3-acetate. (Indol-3-yl)acetamide + H2O <=> Indole-3-acetate + Ammonia (R03096, EC 3.5.1.4). Catalysed by amidase: I6I74_04545.
- 3-Hydroxyanthranilate <=> Cinnavalininate. 2 3-Hydroxyanthranilate + 4 Oxygen <=> Cinnavalininate + 2 Superoxide + 2 Hydrogen peroxide + 2 H+ (R02670, EC 1.11.1.6). Catalysed by catalase: I6I74_06220.
- Nicotinate D-ribonucleotide <=> Nicotinate. Nicotinate D-ribonucleotide + Diphosphate + ADP + Orthophosphate <=> Nicotinate + 5-Phospho-alpha-D-ribose 1-diphosphate + ATP + H2O + H+ (R01724, EC 6.3.4.21). Catalysed by nicotinate phosphoribosyltransferase: I6I74_02995.
- Nicotinate <=> Nicotinamide. Nicotinamide + H2O <=> Nicotinate + Ammonia (R01268, EC 3.5.1.19). Catalysed by nicotinamidase/pyrazinamidase: I6I74_01550.
- Nicotinate D-ribonucleotide <=> Deamino-NAD+. Deamino-NAD+ + H2O <=> AMP + Nicotinate D-ribonucleotide (R03004, EC 3.6.1.22). Catalysed by NAD+ diphosphatase: I6I74_08385.
- Nicotinate D-ribonucleotide <=> Nicotinate D-ribonucleoside. Nicotinate D-ribonucleotide + H2O <=> Nicotinate D-ribonucleoside + Orthophosphate (R03346, EC 3.1.3.5). Catalysed by 5'-nucleotidase: I6I74_00080; 5'-nucleotidase: I6I74_01815.
- Nicotinate D-ribonucleoside <=> Nicotinate. Nicotinate D-ribonucleoside + Orthophosphate <=> Nicotinate + alpha-D-Ribose 1-phosphate + H+ (R02295, EC 2.4.2.1). Catalysed by purine-nucleoside phosphorylase: deoD.
- NAD+ <=> NADP+. ATP + NAD+ <=> ADP + NADP+ (R00104, EC 2.7.1.23). Catalysed by NAD+ kinase: I6I74_10755.
- dGDP <=> dGTP. dGTP + Pyruvate <=> dGDP + Phosphoenolpyruvate (R01858, EC 2.7.1.40). Catalysed by pyruvate kinase: pyk.
- dGDP <=> dGMP. ATP + dGMP <=> ADP + dGDP (R02090, EC 2.7.4.8). Catalysed by guanylate kinase: gmk.
- dCDP <=> dCMP. ATP + dCMP <=> ADP + dCDP (R01665, EC 2.7.4.25). Catalysed by CMP/dCMP kinase: I6I74_10815.
- L-Alanine <=> Pyruvate. L-Alanine + NAD+ + H2O <=> Pyruvate + Ammonia + NADH + H+ (R00396, EC 1.4.1.1). Catalysed by alanine dehydrogenase: ald (I6I74_02790).
- L-Alanine <=> D-Alanine (R00401, EC 5.1.1.1). Catalysed by alanine racemase: I6I74_07405.
- Formate <=> CO2. Formate + NAD+ <=> H+ + CO2 + NADH (R00519, EC 1.17.1.9). Catalysed by formate dehydrogenase major subunit: I6I74_09520, I6I74_09525; formate dehydrogenase iron-sulfur subunit: I6I74_09530.
- 4-Guanidinobutanamide <=> 4-Guanidinobutanoate. 4-Guanidinobutanamide + H2O <=> 4-Guanidinobutanoate + Ammonia (R03180, EC 3.5.1.4). Catalysed by amidase: I6I74_04545.
- Indole <=> L-Tryptophan. L-Serine + Indole <=> L-Tryptophan + H2O (R00674, EC 4.2.1.20). Catalysed by tryptophan synthase alpha chain: trpA; tryptophan synthase beta chain: trpB.
- Pyridoxamine phosphate <=> Pyridoxamine. ATP + Pyridoxamine <=> ADP + Pyridoxamine phosphate (R02493, EC 2.7.1.35). Catalysed by pyridoxine kinase: pdxY.
- D-Gluconic acid <=> 6-Phospho-D-gluconate. ATP + D-Gluconic acid <=> ADP + 6-Phospho-D-gluconate (R01737, EC 2.7.1.12). Catalysed by gluconokinase: I6I74_08080.
- O-Phospho-L-serine <=> L-Cysteine. O-Phospho-L-serine + Hydrogen sulfide <=> L-Cysteine + Orthophosphate (R07274, EC 2.5.1.47). Catalysed by cysteine synthase: cysK.
- dTTP <=> dTMP. dTTP + H2O <=> dTMP + Diphosphate (R11323, EC 3.6.1.-). Catalysed by nucleoside triphosphate pyrophosphatase: maf.
- Thymidine <=> dTMP. dTMP + H2O <=> Thymidine + Orthophosphate (R01569, EC 3.1.3.5). Catalysed by 5'-nucleotidase: I6I74_00080; 5'-nucleotidase: I6I74_01815.
- Biotin <=> Biotinyl-5'-AMP. ATP + Biotin <=> Diphosphate + Biotinyl-5'-AMP (R01074, EC 6.3.4.15). Catalysed by BirA family transcriptional regulator, biotin operon repressor / biotin---[acetyl-CoA-carboxylase] ligase: I6I74_07900.
- Biotinyl-5'-AMP <=> Holo-[carboxylase]. Biotinyl-5'-AMP + Apo-[carboxylase] <=> AMP + Holo-[carboxylase] (R05145, EC 6.3.4.15). Catalysed by BirA family transcriptional regulator, biotin operon repressor / biotin---[acetyl-CoA-carboxylase] ligase: I6I74_07900.
- HCO3- <=> CO2. HCO3- + H+ <=> CO2 + H2O (R10092, EC 4.2.1.1). Catalysed by carbonic anhydrase: I6I74_03545.
- ADP-glucose <=> alpha-Maltose 1-phosphate. ADP-glucose + D-Glucose 1-phosphate <=> ADP + alpha-Maltose 1-phosphate (R11530, EC 2.4.1.342). Catalysed by alpha-maltose-1-phosphate synthase: glgA (I6I74_09715).
- alpha-Maltose 1-phosphate <=> Amylose. alpha-Maltose 1-phosphate + Amylose(n) <=> Orthophosphate + Amylose(n+2) (R09994, EC 2.4.99.16). Catalysed by starch synthase (maltosyl-transferring): I6I74_10125.
- Starch <=> Dextrin. Starch <=> Dextrin + Maltose (R02112, EC 3.2.1.1). Catalysed by maltose alpha-D-glucosyltransferase / alpha-amylase: I6I74_07875.
- Maltodextrin <=> Maltose. Maltodextrin + H2O <=> Maltose (R11262, EC 3.2.1.1). Catalysed by maltose alpha-D-glucosyltransferase / alpha-amylase: I6I74_07875.
- Maltose <=> alpha,alpha-Trehalose (R01557, EC 5.4.99.16). Catalysed by maltose alpha-D-glucosyltransferase / alpha-amylase: I6I74_07875.
- Maltose <=> D-Glucose. Amylose + n D-Glucose <=> n Maltose (R05196, EC 2.4.1.25). Catalysed by 4-alpha-glucanotransferase: malQ.
- Tetrahydrobiopterin <=> 7,8-Dihydrobiopterin. Tetrahydrobiopterin + NADP+ <=> 7,8-Dihydrobiopterin + NADPH + H+ (R11765, EC 1.5.1.3). Catalysed by dihydrofolate reductase: I6I74_08760.
- L-Ornithine <=> L-Proline. L-Ornithine <=> L-Proline + Ammonia (R00671, EC 4.3.1.12). Catalysed by ornithine cyclodeaminase: I6I74_10695.
- Reduced FMN <=> FMN. Reduced FMN + NADP+ <=> FMN + NADPH + H+ (R05706, EC 1.5.1.38). Catalysed by FMN reductase: I6I74_00035.
- Molybdoenzyme molybdenum cofactor <=> Guanylyl molybdenum cofactor. Molybdoenzyme molybdenum cofactor + GTP <=> Guanylyl molybdenum cofactor + Diphosphate (R11581, EC 2.7.7.77). Catalysed by molybdenum cofactor guanylyltransferase: I6I74_10000.
- 5-Oxoproline <=> L-Glutamate. ATP + 5-Oxoproline + 2 H2O <=> ADP + Orthophosphate + L-Glutamate (R00251, EC 3.5.2.9). Catalysed by 5-oxoprolinase (ATP-hydrolysing) subunit A: I6I74_08035.
- D-Tagatose 6-phosphate <=> D-Tagatose 1,6-bisphosphate. D-Tagatose 6-phosphate + ATP <=> D-Tagatose 1,6-bisphosphate + ADP (R03236, EC 2.7.1.11). Catalysed by ATP-dependent phosphofructokinase / diphosphate-dependent phosphofructokinase: I6I74_10235.
- myo-Inositol 4-phosphate <=> myo-Inositol. myo-Inositol 4-phosphate + H2O <=> myo-Inositol + Orthophosphate (R01186, EC 3.1.3.25). Catalysed by myo-inositol-1(or 4)-monophosphatase: I6I74_00295, I6I74_01105.
- L-Glutamate 5-semialdehyde <=> L-Glutamate. L-Glutamate 5-semialdehyde + NAD+ + H2O <=> L-Glutamate + NADH + H+ (R00245, EC 1.2.1.88). Catalysed by RHH-type transcriptional regulator, proline utilization regulon repressor / proline dehydrogenase / delta 1-pyrroline-5-carboxylate dehydrogenase: I6I74_04150.
- 3'-Phosphoadenylyl sulfate <=> Adenylyl sulfate. 3'-Phosphoadenylyl sulfate + H2O <=> Adenylyl sulfate + Orthophosphate (R00508, EC 3.1.3.7). Catalysed by 3'(2'), 5'-bisphosphate nucleotidase: I6I74_08770; bifunctional oligoribonuclease and PAP phosphatase NrnA: I6I74_00645.
- UDP-L-arabinose <=> UDP-L-arabinofuranose (R09009, EC 5.4.99.9). Catalysed by UDP-galactopyranose mutase: glf.
- Raffinose <=> Melibiose. Raffinose + H2O <=> Melibiose + D-Fructose (R02410, EC 3.2.1.26). Catalysed by beta-fructofuranosidase: I6I74_09710.
- Stachyose <=> D-Gal alpha 1->6D-Gal alpha 1->6D-Glucose. Stachyose + H2O <=> D-Gal alpha 1->6D-Gal alpha 1->6D-Glucose + D-Fructose (R03635, EC 3.2.1.26). Catalysed by beta-fructofuranosidase: I6I74_09710.
- sn-Glycerol 3-phosphate <=> Glycerol. sn-Glycerol 3-phosphate + H2O <=> Glycerol + Orthophosphate (R00841, EC 3.1.3.21). Catalysed by glycerol-1-phosphatase: I6I74_10740.
- sn-Glycerol 3-phosphate <=> Glycerone phosphate. sn-Glycerol 3-phosphate + NAD+ <=> Glycerone phosphate + NADH + H+ (R00842, EC 1.1.1.94). Catalysed by glycerol-3-phosphate dehydrogenase (NAD(P)+): I6I74_10455.
- sn-Glycerol 3-phosphate <=> Glycerone phosphate. sn-Glycerol 3-phosphate + NADP+ <=> Glycerone phosphate + NADPH + H+ (R00844, EC 1.1.1.94). Catalysed by glycerol-3-phosphate dehydrogenase (NAD(P)+): I6I74_10455.
- sn-Glycerol 3-phosphate <=> Glycerol. ATP + Glycerol <=> ADP + sn-Glycerol 3-phosphate (R00847, EC 2.7.1.30). Catalysed by glycerol kinase: glpK (I6I74_04495).
- sn-Glycerol 3-phosphate <=> Glycerone phosphate. sn-Glycerol 3-phosphate + FAD <=> Glycerone phosphate + FADH2 (R00848, EC 1.1.5.3). Catalysed by glycerol-3-phosphate dehydrogenase: I6I74_04505.
- CDP-diacylglycerol <=> Phosphatidylglycerophosphate. CDP-diacylglycerol + sn-Glycerol 3-phosphate <=> CMP + Phosphatidylglycerophosphate (R01801, EC 2.7.8.5). Catalysed by CDP-diacylglycerol---glycerol-3-phosphate 3-phosphatidyltransferase: I6I74_00160, pgsA (I6I74_00550).
- Cardiolipin <=> Phosphatidylglycerol. 2 Phosphatidylglycerol <=> Cardiolipin + Glycerol (R07390, EC 2.7.8.-). Catalysed by cardiolipin synthase A/B: cls (I6I74_03845).
- D-Glucose 6-phosphate <=> D-Glucose. ATP + D-Glucose <=> ADP + D-Glucose 6-phosphate (R00299, EC 2.7.1.2). Catalysed by glucokinase: I6I74_01470.
- D-Glucose 6-phosphate <=> D-Fructose 6-phosphate (R00771, EC 5.3.1.9). Catalysed by glucose-6-phosphate isomerase: pgi.
- D-Glucose 6-phosphate <=> 1D-myo-Inositol 3-phosphate (R07324, EC 5.5.1.4). Catalysed by myo-inositol-1-phosphate synthase: I6I74_04825.
- Cys-Gly <=> Glycine + L-Cysteine. Cys-Gly + H2O <=> L-Cysteine + Glycine (R00899, EC 3.4.11.1, 3.4.11.2). Catalysed by leucyl aminopeptidase: I6I74_01545; aminopeptidase N: pepN (I6I74_02730), pepN (I6I74_05155).
- R-S-Cysteinylglycine <=> S-Substituted L-cysteine. R-S-Cysteinylglycine + H2O <=> S-Substituted L-cysteine + Glycine (R04951, EC 3.4.11.1, 3.4.11.2). Catalysed by leucyl aminopeptidase: I6I74_01545; aminopeptidase N: pepN.
- Nitroalkane <=> Nitrite. Ethylnitronate + Oxygen + Reduced FMN <=> Acetaldehyde + Nitrite + FMN + H2O (R00025, EC 1.13.12.16). Catalysed by nitronate monooxygenase: I6I74_09170.
- L-Asparagine <=> L-Aspartate. L-Asparagine + H2O <=> L-Aspartate + Ammonia (R00485, EC 3.5.1.1). Catalysed by L-asparaginase: I6I74_01265, I6I74_03345.
- Formamide <=> Ammonia. Formamide + H2O <=> Formate + Ammonia (R00524, EC 3.5.1.49). Catalysed by formamidase: I6I74_02235.
- L-Asparagine <=> L-Aspartate. ATP + L-Aspartate + L-Glutamine + H2O <=> AMP + Diphosphate + L-Asparagine + L-Glutamate (R00578, EC 6.3.5.4). Catalysed by asparagine synthase (glutamine-hydrolysing): asnB (I6I74_01520).
- ITP <=> IMP. ITP + H2O <=> IMP + Diphosphate (R00720, EC 3.6.1.66). Catalysed by XTP/dITP diphosphohydrolase: rdgB.
- ITP <=> IDP. ATP + IDP <=> ADP + ITP (R00722, EC 2.7.4.6). Catalysed by nucleoside-diphosphate kinase: ndk.
- Ethanol <=> Acetaldehyde. Ethanol + NADP+ <=> Acetaldehyde + NADPH + H+ (R00746, EC 1.1.1.2). Catalysed by alcohol dehydrogenase (NADP+): I6I74_10255.
- Dolichyl phosphate D-mannose <=> GDP-mannose + Dolichyl phosphate. GDP-mannose + Dolichyl phosphate <=> GDP + Dolichyl phosphate D-mannose (R01009, EC 2.4.1.83). Catalysed by dolichol-phosphate mannosyltransferase: I6I74_11030.
- D-Ribose <=> D-Ribose 5-phosphate. ATP + D-Ribose <=> ADP + D-Ribose 5-phosphate (R01051, EC 2.7.1.15). Catalysed by ribokinase: I6I74_07945.
- O-Acetyl-L-homoserine <=> L-Homocysteine. O-Acetyl-L-homoserine + Hydrogen sulfide <=> L-Homocysteine + Acetate (R01287, EC 2.5.1.49). Catalysed by O-acetylhomoserine (thiol)-lyase: I6I74_07630.
- Deoxycytidine <=> dCMP. dCMP + H2O <=> Deoxycytidine + Orthophosphate (R01664, EC 3.1.3.5). Catalysed by 5'-nucleotidase: I6I74_00080; 5'-nucleotidase: I6I74_01815.
- (R)-S-Lactoylglutathione <=> (R)-Lactate. (R)-S-Lactoylglutathione + H2O <=> Glutathione + (R)-Lactate (R01736, EC 3.1.2.6). Catalysed by hydroxyacylglutathione hydrolase: I6I74_00055.
- O-Acetyl-L-homoserine <=> L-Homoserine. Acetyl-CoA + L-Homoserine <=> CoA + O-Acetyl-L-homoserine (R01776, EC 2.3.1.31). Catalysed by homoserine O-acetyltransferase/O-succinyltransferase: I6I74_07625.
- O-Acetyl-L-homoserine <=> L-Homocysteine. O-Acetyl-L-homoserine + Thiosulfate + Thioredoxin + H+ <=> L-Homocysteine + Sulfite + Thioredoxin disulfide + Acetate (R02026). Catalysed by cystathionine gamma-synthase: I6I74_02775; O-acetylhomoserine (thiol)-lyase: I6I74_07630.
- Nicotinamide-beta-riboside <=> Nicotinamide. Nicotinamide-beta-riboside + Orthophosphate <=> Nicotinamide + alpha-D-Ribose 1-phosphate (R02294, EC 2.4.2.1). Catalysed by purine-nucleoside phosphorylase: deoD.
- Nicotinamide-beta-riboside <=> Nicotinamide D-ribonucleotide. Nicotinamide D-ribonucleotide + H2O <=> Nicotinamide-beta-riboside + Orthophosphate (R02323, EC 3.1.3.5). Catalysed by 5'-nucleotidase: I6I74_00080; 5'-nucleotidase: I6I74_01815.
- Nicotinamide D-ribonucleotide <=> NAD+. NAD+ + H2O <=> AMP + Nicotinamide D-ribonucleotide (R00103, EC 3.6.1.22). Catalysed by NAD+ diphosphatase: I6I74_08385.
- Nicotinamide D-ribonucleotide <=> NAD+. ATP + Nicotinamide D-ribonucleotide <=> Diphosphate + NAD+ (R00137, EC 2.7.7.18). Catalysed by nicotinate-nucleotide adenylyltransferase: I6I74_02515.
- Nicotinamide D-ribonucleotide <=> Nicotinate D-ribonucleotide. Nicotinamide D-ribonucleotide + H2O <=> Nicotinate D-ribonucleotide + Ammonia (R02322, EC 3.5.1.42). Catalysed by nicotinamide-nucleotide amidase: I6I74_00545.
- Deoxyuridine <=> dUMP. dUMP + H2O <=> Deoxyuridine + Orthophosphate (R02102, EC 3.1.3.5). Catalysed by 5'-nucleotidase: I6I74_00080; 5'-nucleotidase: I6I74_01815.
- Deoxyuridine <=> Uracil. Deoxyuridine + Orthophosphate <=> Uracil + 2-Deoxy-D-ribose 1-phosphate (R02484, EC 2.4.2.1). Catalysed by purine-nucleoside phosphorylase: deoD.
- beta-D-Fructose 6-phosphate <=> alpha-D-Glucose 6-phosphate. alpha-D-Glucose 6-phosphate <=> beta-D-Fructose 6-phosphate (R02740, EC 5.3.1.9). Catalysed by glucose-6-phosphate isomerase: pgi.
- 2-Deoxy-D-ribose 5-phosphate <=> D-Glyceraldehyde 3-phosphate. 2-Deoxy-D-ribose 5-phosphate <=> D-Glyceraldehyde 3-phosphate + Acetaldehyde (R01066, EC 4.1.2.4). Catalysed by deoxyribose-phosphate aldolase: I6I74_06515, I6I74_06860.
- 2-Deoxy-D-ribose 5-phosphate <=> Deoxyribose. 2-Deoxy-D-ribose 5-phosphate + ADP <=> Deoxyribose + ATP (R02750, EC 2.7.1.15). Catalysed by ribokinase: I6I74_07945.
- 3-Oxoacyl-[acyl-carrier protein] <=> (3R)-3-Hydroxyacyl-[acyl-carrier protein]. (3R)-3-Hydroxyacyl-[acyl-carrier protein] + NADP+ <=> 3-Oxoacyl-[acyl-carrier protein] + NADPH + H+ (R02767, EC 1.1.1.100). Catalysed by 3-oxoacyl-[acyl-carrier protein] reductase: fabG.
- UDP-N-acetylmuramoyl-L-alanine <=> UDP-N-acetylmuramoyl-L-alanyl-D-glutamate. ATP + UDP-N-acetylmuramoyl-L-alanine + D-Glutamate <=> ADP + Orthophosphate + UDP-N-acetylmuramoyl-L-alanyl-D-glutamate (R02783, EC 6.3.2.9). Catalysed by UDP-N-acetylmuramoylalanine--D-glutamate ligase: I6I74_01370.
- UDP-N-acetylmuramoyl-L-alanyl-gamma-D-glutamyl-L-lysine <=> UDPMurNAc(oyl-L-Ala-D-gamma-Glu-L-Lys-D-Ala-D-Ala). ATP + UDP-N-acetylmuramoyl-L-alanyl-gamma-D-glutamyl-L-lysine + D-Alanyl-D-alanine <=> ADP + Orthophosphate + UDPMurNAc(oyl-L-Ala-D-gamma-Glu-L-Lys-D-Ala-D-Ala) (R04573, EC 6.3.2.10). Catalysed by UDP-N-acetylmuramoyl-tripeptide--D-alanyl-D-alanine ligase: I6I74_01380.
- UDPMurNAc(oyl-L-Ala-D-gamma-Glu-L-Lys-D-Ala-D-Ala) <=> MurAc(oyl-L-Ala-D-gamma-Glu-L-Lys-D-Ala-D-Ala)-diphospho-undecaprenol. UDPMurNAc(oyl-L-Ala-D-gamma-Glu-L-Lys-D-Ala-D-Ala) + di-trans,poly-cis-Undecaprenyl phosphate <=> UMP + MurAc(oyl-L-Ala-D-gamma-Glu-L-Lys-D-Ala-D-Ala)-diphospho-undecaprenol (R05629, EC 2.7.8.13). Catalysed by phospho-N-acetylmuramoyl-pentapeptide-transferase: I6I74_01375.
- MurAc(oyl-L-Ala-D-gamma-Glu-L-Lys-D-Ala-D-Ala)-diphospho-undecaprenol <=> Undecaprenyl-diphospho-N-acetylmuramoyl-(N-acetylglucosamine)-L-alanyl-gamma-D-glutamyl-L-lysyl-D-alanyl-D-alanine. MurAc(oyl-L-Ala-D-gamma-Glu-L-Lys-D-Ala-D-Ala)-diphospho-undecaprenol + UDP-N-acetyl-alpha-D-glucosamine <=> Undecaprenyl-diphospho-N-acetylmuramoyl-(N-acetylglucosamine)-L-alanyl-gamma-D-glutamyl-L-lysyl-D-alanyl-D-alanine + UDP (R05662, EC 2.4.1.227). Catalysed by UDP-N-acetylglucosamine--N-acetylmuramyl-(pentapeptide) pyrophosphoryl-undecaprenol N-acetylglucosamine transferase: murG.
- Undecaprenyl-diphospho-N-acetylmuramoyl-(N-acetylglucosamine)-L-alanyl-gamma-D-glutamyl-L-lysyl-D-alanyl-D-alanine <=> Undecaprenyl-diphospho-N-acetylmuramoyl-(N-acetylglucosamine)-L-alanyl-D-isoglutaminyl-L-lysyl-D-alanyl-D-alanine. ATP + Undecaprenyl-diphospho-N-acetylmuramoyl-(N-acetylglucosamine)-L-alanyl-gamma-D-glutamyl-L-lysyl-D-alanyl-D-alanine + Ammonia <=> ADP + Orthophosphate + Undecaprenyl-diphospho-N-acetylmuramoyl-(N-acetylglucosamine)-L-alanyl-D-isoglutaminyl-L-lysyl-D-alanyl-D-alanine (R05030, EC 6.3.5.13). Catalysed by lipid II isoglutaminyl synthase (glutamine-hydrolysing): I6I74_06135; lipid II isoglutaminyl synthase (glutamine-hydrolysing): I6I74_06140.
- XTP <=> Xanthosine 5'-phosphate. XTP + H2O <=> Xanthosine 5'-phosphate + Diphosphate (R02720, EC 3.6.1.66). Catalysed by XTP/dITP diphosphohydrolase: rdgB.
- Pantetheine <=> Pantetheine 4'-phosphate. ATP + Pantetheine <=> ADP + Pantetheine 4'-phosphate (R02971, EC 2.7.1.33). Catalysed by type I pantothenate kinase: I6I74_09380.
- 3-Mercaptolactate <=> Mercaptopyruvate. 3-Mercaptolactate + NAD+ <=> Mercaptopyruvate + NADH + H+ (R03104, EC 1.1.1.27). Catalysed by L-lactate dehydrogenase: I6I74_05030.
- UDP-N-acetylmuramoyl-L-alanine <=> UDP-N-acetylmuramate. ATP + UDP-N-acetylmuramate + L-Alanine <=> ADP + Orthophosphate + UDP-N-acetylmuramoyl-L-alanine (R03193, EC 6.3.2.8). Catalysed by UDP-N-acetylmuramate--alanine ligase: I6I74_01355.
- O-Acetyl-L-homoserine <=> L-Cystathionine. O-Acetyl-L-homoserine + L-Cysteine <=> L-Cystathionine + Acetate (R03217, EC 2.5.1.48). Catalysed by cystathionine gamma-synthase: I6I74_02775.
- Carbamate <=> Carbamoyl phosphate. ATP + Carbamate <=> ADP + Carbamoyl phosphate (R01395, EC 6.3.5.5). Catalysed by carbamoyl-phosphate synthase large subunit: carB; carbamoyl-phosphate synthase small subunit: carA.
- D-Allose 6-phosphate <=> D-Allulose 6-phosphate (R09030, EC 5.3.1.6). Catalysed by ribose 5-phosphate isomerase B: I6I74_02715.
- L-Selenocysteine <=> L-Alanine + Hydrogen selenide. L-Selenocysteine + Reduced acceptor <=> Hydrogen selenide + L-Alanine + Acceptor (R03599, EC 4.4.1.16). Catalysed by cysteine desulfurase / selenocysteine lyase: I6I74_11295.
- Hydrogen selenide <=> Selenophosphoric acid. ATP + Hydrogen selenide + H2O <=> AMP + Selenophosphoric acid + Orthophosphate (R03595, EC 2.7.9.3). Catalysed by selenide, water dikinase: selD (I6I74_09545).
- Selenophosphoric acid <=> L-Selenocysteinyl-tRNA(Sec). L-Seryl-tRNA(Sec) + Selenophosphoric acid <=> L-Selenocysteinyl-tRNA(Sec) + Orthophosphate (R08219, EC 2.9.1.1). Catalysed by L-seryl-tRNA(Ser) seleniumtransferase: I6I74_09560.
- Glutaminyl-tRNA <=> L-Glutamyl-tRNA(Gln). Glutaminyl-tRNA + L-Glutamate + Orthophosphate + ADP <=> L-Glutamyl-tRNA(Gln) + L-Glutamine + ATP + H2O (R03905, EC 6.3.5.7). Catalysed by aspartyl-tRNA(Asn)/glutamyl-tRNA(Gln) amidotransferase subunit A: gatA (I6I74_10215); aspartyl-tRNA(Asn)/glutamyl-tRNA(Gln) amidotransferase subunit B: gatB (I6I74_10250); aspartyl-tRNA(Asn)/glutamyl-tRNA(Gln) amidotransferase subunit C: gatC (I6I74_10210).
- L-Selenocysteine <=> L-Selenocystathionine. O-Phosphorylhomoserine + L-Selenocysteine <=> L-Selenocystathionine + Orthophosphate (R04944, EC 2.5.1.48). Catalysed by cystathionine gamma-synthase: I6I74_02775.
- L-Selenocystathionine <=> Selenohomocysteine. L-Selenocystathionine + H2O <=> Selenohomocysteine + Ammonia + Pyruvate (R04941, EC 4.4.1.13). Catalysed by cysteine-S-conjugate beta-lyase: I6I74_02345.
- Selenohomocysteine <=> L-Selenomethionine. Selenohomocysteine + 5-Methyltetrahydropteroyltri-L-glutamate <=> L-Selenomethionine + Tetrahydropteroyltri-L-glutamate (R09365, EC 2.1.1.14). Catalysed by 5-methyltetrahydropteroyltriglutamate--homocysteine methyltransferase: I6I74_01215, metE.
- L-Selenomethionine <=> Selenomethionyl-tRNA(Met). ATP + L-Selenomethionine + tRNA(Met) <=> AMP + Diphosphate + Selenomethionyl-tRNA(Met) (R04773, EC 6.1.1.10). Catalysed by methionyl-tRNA synthetase: I6I74_08975.
- L-Selenocysteine <=> L-Selenocystathionine. O-Succinyl-L-homoserine + L-Selenocysteine <=> L-Selenocystathionine + Succinate (R04946, EC 2.5.1.48). Catalysed by cystathionine gamma-synthase: I6I74_02775.
- (S)-2-Aminobutanoate <=> 2-Oxobutanoate. (S)-2-Aminobutanoate + 2-Oxoglutarate <=> 2-Oxobutanoate + L-Glutamate (R10991, EC 2.6.1.42). Catalysed by branched-chain amino acid aminotransferase: I6I74_01540.
- (S)-2-Aminobutanoate <=> gamma-L-Glutamyl-L-2-aminobutyrate. ATP + L-Glutamate + (S)-2-Aminobutanoate <=> ADP + Orthophosphate + gamma-L-Glutamyl-L-2-aminobutyrate (R10993, EC 6.3.2.2). Catalysed by glutamate---cysteine ligase: I6I74_02050.

## Other genes on the map
- atpB (I6I74_10055): F0F1 ATP synthase subunit A [K02108]
- I6I74_10065: F0F1 ATP synthase subunit B [K02109]
- I6I74_10060: ATP synthase F0 subunit C [K02110]
- I6I74_10075: F0F1 ATP synthase subunit alpha [K02111; EC 7.1.2.2, 7.2.2.1]
- atpD (I6I74_10085): F0F1 ATP synthase subunit beta [K02112; EC 7.1.2.2, 7.2.2.1]
- I6I74_10070: F0F1 ATP synthase subunit delta [K02113]
- I6I74_10090: F0F1 ATP synthase subunit epsilon [K02114]
- I6I74_10080: F0F1 ATP synthase subunit gamma [K02115]
- ctaD (I6I74_03015): cytochrome c oxidase subunit I [K02274; EC 7.1.1.9]
- I6I74_01515: cytochrome c oxidase subunit II [K02275; EC 7.1.1.9]
- I6I74_01505: heme-copper oxidase subunit III [K02276; EC 7.1.1.9]
- I6I74_01390: penicillin-binding protein 2 [K03587; EC 3.4.16.4]
- I6I74_10995: NAD(P)/FAD-dependent oxidoreductase [K03885; EC 1.6.5.9]
- I6I74_01500: c-type cytochrome [K03889; EC 7.1.1.8]
- I6I74_01495: ubiquinol-cytochrome c reductase iron-sulfur subunit [K03890; EC 7.1.1.8]
- I6I74_01490: cytochrome bc complex cytochrome b subunit [K03891; EC 7.1.1.8]
- I6I74_05475: penicillin-binding protein 2 [K05364]
- I6I74_07695: D-alanyl-D-alanine carboxypeptidase [K07258; EC 3.4.16.4]
- dacB (I6I74_03695): D-alanyl-D-alanine carboxypeptidase/D-alanyl-D-alanine-endopeptidase [K07259; EC 3.4.16.4, 3.4.21.-]
- I6I74_05840: galactan 5-O-arabinofuranosyltransferase [K13686; EC 2.4.2.46]
- I6I74_04445: hypothetical protein [K13687; EC 2.4.2.-]
- I6I74_01510: cytochrome c oxidase subunit 4 [K27109; EC 7.1.1.9]

## Modules complete in this genome
- Valine/isoleucine biosynthesis, pyruvate => valine / 2-oxobutanoate => isoleucine (M00019)
- Serine biosynthesis, glycerate-3P => serine (M00020)
- Cysteine biosynthesis, serine => cysteine (M00021)
- Tryptophan biosynthesis, chorismate => tryptophan (M00023)
- Tetrahydrofolate biosynthesis, GTP => THF (M00126)
- C10-C20 isoprenoid biosynthesis, bacteria (M00364)
- C10-C20 isoprenoid biosynthesis, archaea (M00365)
- Histidine biosynthesis, PRPP => histidine (M00026)
- Adenine ribonucleotide biosynthesis, IMP => ADP,ATP (M00049)
- Guanine ribonucleotide biosynthesis, IMP => GDP,GTP (M00050)
- Deoxyribonucleotide biosynthesis, ADP/GDP/CDP/UDP => dATP/dGTP/dCTP/dUTP (M00053)
- beta-Oxidation, acyl-CoA synthesis (M00086)
- C1-unit interconversion, prokaryotes (M00140)
- Histidine degradation, histidine => N-formiminoglutamate => glutamate (M00045)
- Citrate cycle, first carbon oxidation, oxaloacetate => 2-oxoglutarate (M00010)
- Citrate cycle, second carbon oxidation, 2-oxoglutarate => oxaloacetate (M00011)
- Glycolysis, core module involving three-carbon compounds (M00002)
- Gluconeogenesis, oxaloacetate => fructose-6P (M00003)
- Pentose phosphate pathway (Pentose phosphate cycle) (M00004)
- PRPP biosynthesis, ribose-5P => PRPP (M00005)
- Pentose phosphate pathway, oxidative phase, glucose-6P => ribulose-5P (M00006)
- Glycolysis (Embden-Meyerhof pathway), glucose => pyruvate (M00001)
- Pentose phosphate pathway, non-oxidative phase, fructose-6P => ribose-5P (M00007)
- Citrate cycle (TCA cycle, Krebs cycle) (M00009)
- Proline biosynthesis, glutamate => proline (M00015)
- Methionine biosynthesis, aspartate => homoserine => methionine (M00017)
- Threonine biosynthesis, aspartate => homoserine => threonine (M00018)
- Coenzyme A biosynthesis, pantothenate => CoA (M00120)
- C5 isoprenoid biosynthesis, non-mevalonate pathway (M00096)
- Cytochrome bc1 complex respiratory unit (M00151)
- Cytochrome c oxidase, prokaryotes (M00155)
- UDP-Glc biosynthesis, Glc => UDP-Glc (M00549)
- Glycine cleavage system (M00621)
- Galactose degradation, Leloir pathway, galactose => alpha-D-glucose-1P (M00632)
- UDP-Gal biosynthesis, Gal => UDP-Gal (M00554)
- Isoleucine biosynthesis, threonine => 2-oxobutanoate => isoleucine (M00570)
- F-type ATPase, prokaryotes and chloroplasts (M00157)
- Leucine biosynthesis, 2-oxoisovalerate => 2-oxoisocaproate (M00432)
- Pyruvate oxidation, pyruvate => acetyl-CoA (M00307)
- Arginine biosynthesis, ornithine => arginine (M00844)
- dTDP-L-Rha biosynthesis, Glc-1P => dTDP-L-Rha (M00793)
- Lipoic acid biosynthesis, plants and bacteria, octanoyl-ACP => dihydrolipoyl-E2/H (M00881)
- Pyrimidine deoxyribonucleotide biosynthesis, UDP => dTTP (M00938)
- Proline degradation, proline => glutamate (M00970)
- Heme biosynthesis, bacteria, glutamyl-tRNA => coproporphyrin III => heme (M00926)
- UDP-GlcNAc biosynthesis, prokaryotes, Fru-6P => UDP-GlcNAc (M00909)
- Pyridoxal phosphate biosynthesis, R5P + glyceraldehyde-3P + glutamine => pyridoxal-P (M00916)
- Thiamine salvage pathway, HMP/HET => TMP (M00899)
- UDP-MurNAc biosynthesis, Fru-6P => UDP-MurNAc (M00995)
- Galactofuranan biosynthesis, decaprenyl phosphate + UDP-GlcNAc (+ dTDP-Rha/UDP-Galf) => GL-5 (M00888)
- UDP-ManNAcA biosynthesis, UDP-GlcNAc => UDP-ManNAcA (M01014)
- Mycolic acid biosynthesis, meromycolic acid + alpha-carboxyacyl-CoA + trehalose => TMM => TDM/mAGP/GMM (M00887)
- UDP-Galf biosynthesis, UDP-Glc => UDP-Galf (M01004)
- GDP-Man biosynthesis, Fru-6P => GDP-Man (M01000)

## Related pathways
- Glycolysis / Gluconeogenesis; Citrate cycle (TCA cycle); Pentose phosphate pathway; Pentose and glucuronate interconversions; Fructose and mannose metabolism; Galactose metabolism; Fatty acid biosynthesis; Ubiquinone and other terpenoid-quinone biosynthesis; Oxidative phosphorylation; Arginine biosynthesis; Purine metabolism; Pyrimidine metabolism; Alanine, aspartate and glutamate metabolism; Glycine, serine and threonine metabolism; Monobactam biosynthesis; Cysteine and methionine metabolism; Valine, leucine and isoleucine degradation; Valine, leucine and isoleucine biosynthesis; Lysine biosynthesis; Lysine degradation; Arginine and proline metabolism; Carbapenem biosynthesis; Histidine metabolism; Tyrosine metabolism; Phenylalanine metabolism; Tryptophan metabolism; Phenylalanine, tyrosine and tryptophan biosynthesis; Novobiocin biosynthesis; Taurine and hypotaurine metabolism; Selenocompound metabolism; Cyanoamino acid metabolism; D-Amino acid metabolism; Glutathione metabolism; Starch and sucrose metabolism; Other types of O-glycan biosynthesis; Mannose type O-glycan biosynthesis; Amino sugar and nucleotide sugar metabolism; Streptomycin biosynthesis; Polyketide sugar unit biosynthesis; Acarbose and validamycin biosynthesis; O-Antigen nucleotide sugar biosynthesis; O-Antigen repeat unit biosynthesis; Exopolysaccharide biosynthesis; Peptidoglycan biosynthesis; Teichoic acid biosynthesis; Glycerolipid metabolism; Inositol phosphate metabolism; Glycerophospholipid metabolism; Pyruvate metabolism; Aminobenzoate degradation; Glyoxylate and dicarboxylate metabolism; Nitrotoluene degradation; Propanoate metabolism; Styrene degradation; Butanoate metabolism; C5-Branched dibasic acid metabolism; One carbon pool by folate; Methane metabolism; Carbon fixation by Calvin cycle; Other carbon fixation pathways; Thiamine metabolism; Riboflavin metabolism; Vitamin B6 metabolism; Nicotinate and nicotinamide metabolism; Pantothenate and CoA biosynthesis; Biotin metabolism; Lipoic acid metabolism; Folate biosynthesis; Porphyrin metabolism; Terpenoid backbone biosynthesis; Nitrogen metabolism; Sulfur metabolism; Biosynthesis of various antibiotics
